A KEGG organism pathway
Organism: Rahnella aceris ZF458 (Prokaryotes > Bacteria > Enterobacteria > Rahnella)
Derived from the reference map by orthology, which does not show that the pathway is active here.

[Genes]
* xthA (JHW33_06530): exodeoxyribonuclease III [K01142; EC 3.1.11.2]
* nfo (JHW33_01195): deoxyribonuclease IV [K01151; EC 3.1.21.2]
* JHW33_05820: DNA-3-methyladenine glycosylase I [K01246; EC 3.2.2.20]
* JHW33_16740: DNA-3-methyladenine glycosylase I [K01246; EC 3.2.2.20]
* alkA (JHW33_10645): DNA-3-methyladenine glycosylase 2 [K01247; EC 3.2.2.21]
* ligB (JHW33_16255): NAD-dependent DNA ligase LigB [K01972; EC 6.5.1.2]
* ligA (JHW33_22260): NAD-dependent DNA ligase LigA [K01972; EC 6.5.1.2]
* polA (JHW33_16360): DNA polymerase I [K02335; EC 2.7.7.7]
* mutY (JHW33_12025): A/G-specific adenine glycosylase [K03575; EC 3.2.2.31]
* ung (JHW33_11445): uracil-DNA glycosylase [K03648; EC 3.2.2.27]
* mug (JHW33_19645): G/U mismatch-specific DNA glycosylase [K03649; EC 3.2.2.28]
* nei (JHW33_09970): endonuclease VIII [K05522; EC 3.2.2.-, 4.2.99.18]
* recJ (JHW33_20560): single-stranded-DNA-specific exonuclease [K07462; EC 3.1.-.-]
* mutM (JHW33_16175): bifunctional DNA-formamidopyrimidine glycosylase/DNA-(apurinic or apyrimidinic site) lyase [K10563; EC 3.2.2.23, 4.2.99.18]
* nth (JHW33_06250): endonuclease III [K10773; EC 3.2.2.-, 4.2.99.18]

This pathway is Base excision repair - Rahnella aceris ZF458.
KEGG pathway race03410
Class: Genetic Information Processing > Replication and repair
